Sulfur cycle - Candidatus Thiothrix sulfatifontis
KEGG pathway tsj01320
Organism: Candidatus Thiothrix sulfatifontis (Prokaryotes > Bacteria > other Gammaproteobacteria > Thiothrix)
Projected from a reference pathway through KEGG orthologs, so not all of it need apply to this organism.
Only part of this genome's gene assignments is listed here.
Class: Pathway map

## Dissimilatory sulfate reduction, sulfate => H2S (module M00596, complete in this genome)
(1) Sulfate => Adenylyl sulfate. ATP + Sulfate <=> Diphosphate + Adenylyl sulfate (R00529, EC 2.7.7.4). Catalysed by sulfate adenylyltransferase: sat (L3K52_04570).
(2) Adenylyl sulfate => Sulfite. AMP + Sulfite + FAD <=> Adenylyl sulfate + FADH2 (R08553, EC 1.8.99.2). Catalysed by adenylylsulfate reductase, subunit A: aprA (L3K52_04580); adenylylsulfate reductase, subunit B: aprB (L3K52_04575).
(3) Sulfite => Protein-trisulfide. Protein-trisulfide + NAD+ + 3 H2O <=> Protein dithiol + Sulfite + NADH + H+ (R00861, EC 1.8.1.22). Catalysed by dissimilatory sulfite reductase alpha subunit: dsrA (L3K52_08855); dissimilatory sulfite reductase beta subunit: dsrB (L3K52_08860); dissimilatory sulfite reductase flavoprotein subunit: L3K52_08895.
(4) Protein-trisulfide => Hydrogen sulfide. Hydrogen sulfide + Protein dithiol + 2 p-Benzoquinone <=> Protein-trisulfide + 2 Hydroquinone (R13227, EC 1.8.5.10). Catalysed by [DsrC]-trisulfide reductase subunit M: L3K52_08885; [DsrC]-trisulfide reductase subunit K: L3K52_08890; [DsrC]-trisulfide reductase subunit J: L3K52_08900; [DsrC]-trisulfide reductase subunit O: L3K52_08905; [DsrC]-trisulfide reductase subunit P: nrfD (L3K52_08910).

## Further reactions
* Thiosulfate => Sulfate. Thiosulfate + 5 H2O + 8 Ferricytochrome c <=> 2 Sulfate + 8 Ferrocytochrome c + 10 H+ (R10151). Catalysed by L-cysteine S-thiosulfotransferase: soxA (L3K52_01425); L-cysteine S-thiosulfotransferase: soxX (L3K52_01410); S-sulfosulfanyl-L-cysteine sulfohydrolase: soxB (L3K52_01470); sulfur-oxidizing protein SoxY: soxY (L3K52_01415), soxY (L3K52_01430); sulfur-oxidizing protein SoxZ: soxZ (L3K52_01420), soxZ (L3K52_01435).

## Modules complete in this genome
* Sulfur oxidation, SOX system, thiosulfate => sulfate (M00595)
* Dissimilatory sulfate reduction, sulfate => H2S (M00596)
